Metabolic pathways - Ahrensia marina (part 3 of 7)
KEGG pathway amax01100
Organism: Ahrensia marina (Prokaryotes > Bacteria > Alphaproteobacteria > Ahrensia)
Genes are placed on KEGG's reference pathway by orthology. The organism may not use every step.

## Ethylmalonyl pathway (module M00373, partly present)
Step 13: (S)-Methylmalonyl-CoA <=> (R)-Methylmalonyl-CoA. Reaction R02765 (mce), as in step 2 of module M00741.
Step 14: (R)-Methylmalonyl-CoA <=> Succinyl-CoA. Reaction R00833 (ABWH92_17990, scpA), as in step 3 of module M00741.

## 3-Hydroxypropionate bi-cycle (module M00376, partly present)
Step 1: Acetyl-CoA <=> Malonyl-CoA. Reaction R00742 (ABWH92_01405, accC, ABWH92_05800, accD, ABWH92_01410, accB), as in step 1 of module M00082.
Step 2: Malonyl-CoA <=> 3-Oxopropanoate. Reaction R00740. No gene is listed for this step.
Step 3: 3-Oxopropanoate <=> 3-Hydroxypropanoate. Reaction R09289. No gene is listed for this step.
Step 4: 3-Hydroxypropanoate <=> 3-Hydroxypropionyl-CoA. Reaction R09286. No gene is listed for this step.
Step 5: 3-Hydroxypropionyl-CoA <=> Propenoyl-CoA. 3-Hydroxypropionyl-CoA <=> Propenoyl-CoA + H2O (R03045, EC 4.2.1.17). Catalysed by enoyl-CoA hydratase: ABWH92_03420.
Step 6: Propenoyl-CoA <=> Propanoyl-CoA. Propanoyl-CoA + NADP+ <=> Propenoyl-CoA + NADPH + H+ (R00919, EC 1.3.1.-). Catalysed by acrylyl-CoA reductase (NADPH): ABWH92_00260.
Step 7: Propanoyl-CoA <=> (S)-Methylmalonyl-CoA. Reaction R01859 (ABWH92_13455, ABWH92_13445), as in step 1 of module M00741.
Step 8: (S)-Methylmalonyl-CoA <=> (R)-Methylmalonyl-CoA. Reaction R02765 (mce), as in step 2 of module M00741.
Step 9: (R)-Methylmalonyl-CoA <=> Succinyl-CoA. Reaction R00833 (ABWH92_17990, scpA), as in step 3 of module M00741.
Step 10: Succinyl-CoA <=> Succinate. Reaction R00406. No gene is listed for this step.
Step 11: Succinate <=> Fumarate. Reaction R02164 (sdhA, ABWH92_07075, sdhC, sdhD), as in step 8 of module M00009.
Step 12: Fumarate <=> (S)-Malate. Reaction R01082 (fumC), as in step 9 of module M00009.
Step 13: (S)-Malate <=> L-Malyl-CoA. Reaction R00406. No gene is listed for this step.
Step 14: L-Malyl-CoA <=> Acetyl-CoA + Glyoxylate. Reaction R00473 (ABWH92_15240), as in step 10 of module M00373.
Step 15: From the product of step 6: Propanoyl-CoA <=> L-erythro-3-Methylmalyl-CoA. Reaction R00934 (ABWH92_15240), as in step 9 of module M00373.
Step 16: L-erythro-3-Methylmalyl-CoA <=> 2-Methylfumaryl-CoA. Reaction R05076 (ABWH92_07330), as in step 8 of module M00373.
Step 17: 2-Methylfumaryl-CoA <=> 3-Methylfumaryl-CoA. Reaction R09283. No gene is listed for this step.
Step 18: 3-Methylfumaryl-CoA <=> (3S)-Citramalyl-CoA. Reaction R09282. No gene is listed for this step.
Step 19: (3S)-Citramalyl-CoA <=> Acetyl-CoA + Pyruvate (R00237, EC 4.1.3.25). Catalysed by malyl-CoA/(S)-citramalyl-CoA lyase: ABWH92_15240.

## Reductive pentose phosphate cycle (Calvin cycle) (module M00165, partly present)
Step 1: CO2 + D-Ribulose 1,5-bisphosphate <=> 3-Phospho-D-glycerate. Reaction R00024. No gene is listed for this step.
Step 2: 3-Phospho-D-glycerate <=> 3-Phospho-D-glyceroyl phosphate. Reaction R01512. No gene is listed for this step.
Step 3: 3-Phospho-D-glyceroyl phosphate <=> D-Glyceraldehyde 3-phosphate. D-Glyceraldehyde 3-phosphate + Orthophosphate + NAD+ <=> 3-Phospho-D-glyceroyl phosphate + NADH + H+ (R01061, EC 1.2.1.12). Catalysed by glyceraldehyde 3-phosphate dehydrogenase (phosphorylating): ABWH92_01450, gap (ABWH92_08035).
Step 4: D-Glyceraldehyde 3-phosphate <=> Glycerone phosphate (R01015, EC 5.3.1.1). Catalysed by triosephosphate isomerase (TIM): tpiA (ABWH92_13540).
Step 5: D-Glyceraldehyde 3-phosphate + Glycerone phosphate <=> D-Fructose 1,6-bisphosphate. D-Fructose 1,6-bisphosphate <=> Glycerone phosphate + D-Glyceraldehyde 3-phosphate (R01068, EC 4.1.2.13). Catalysed by fructose-bisphosphate aldolase, class I: ABWH92_08020; fructose-bisphosphate aldolase, class II: ABWH92_18320.
Step 6: D-Fructose 1,6-bisphosphate <=> D-Fructose 6-phosphate. D-Fructose 1,6-bisphosphate + H2O <=> D-Fructose 6-phosphate + Orthophosphate (R00762, EC 3.1.3.11). Catalysed by fructose-1,6-bisphosphatase I: ABWH92_17130; fructose-1,6-bisphosphatase II / sedoheptulose-1,7-bisphosphatase: glpX (ABWH92_15695).
Step 7: D-Fructose 6-phosphate + D-Glyceraldehyde 3-phosphate <=> D-Erythrose 4-phosphate + D-Xylulose 5-phosphate. Reaction R01067 (tkt, ABWH92_18395, ABWH92_18400), as in step 1 of module M00007.
Step 8: D-Erythrose 4-phosphate + Glycerone phosphate <=> Sedoheptulose 1,7-bisphosphate. Sedoheptulose 1,7-bisphosphate <=> Glycerone phosphate + D-Erythrose 4-phosphate (R01829, EC 4.1.2.13). Catalysed by fructose-bisphosphate aldolase, class I: ABWH92_08020; fructose-bisphosphate aldolase, class II: ABWH92_18320.
Step 9: From the product of step 7: D-Erythrose 4-phosphate + D-Fructose 6-phosphate <=> Sedoheptulose 7-phosphate + D-Glyceraldehyde 3-phosphate. Reaction R08575 (fsa), as in step 2 of module M00007.
Step 10: From the product of step 8: Sedoheptulose 1,7-bisphosphate <=> Sedoheptulose 7-phosphate. Sedoheptulose 1,7-bisphosphate + H2O <=> Sedoheptulose 7-phosphate + Orthophosphate (R01845, EC 3.1.3.11, 3.1.3.37). Catalysed by fructose-1,6-bisphosphatase II / sedoheptulose-1,7-bisphosphatase: glpX.
Step 11: Sedoheptulose 7-phosphate + D-Glyceraldehyde 3-phosphate <=> D-Ribose 5-phosphate + D-Xylulose 5-phosphate. Reaction R01641 (tkt, ABWH92_18395, ABWH92_18400), as in step 3 of module M00007.
Step 12: D-Ribose 5-phosphate <=> D-Ribulose 5-phosphate. Reaction R01056 (rpiA), as in step 5 of module M00007.
Step 13: From the product of step 11: D-Xylulose 5-phosphate <=> D-Ribulose 5-phosphate. Reaction R01529 (rpe), as in step 4 of module M00007.
Step 14: D-Ribulose 5-phosphate <=> D-Ribulose 1,5-bisphosphate. Reaction R01523. No gene is listed for this step.

## Reductive citrate cycle (Arnon-Buchanan cycle) (module M00173, partly present)
Step 1: Acetyl-CoA <=> Pyruvate. Reaction R01196 or R10866. No gene is listed for this step.
Step 2: Pyruvate <=> Phosphoenolpyruvate. ATP + Pyruvate + H2O <=> AMP + Phosphoenolpyruvate + Orthophosphate (R00199, EC 2.7.9.2). Catalysed by pyruvate, water dikinase: ABWH92_01320, ppsA (ABWH92_10595). Alternatively: Reaction R00206 (ppdK), as in step 2 of module M00169.
Step 3: Phosphoenolpyruvate <=> Oxaloacetate. Reaction R00345. No gene is listed for this step.
- Alternative to steps 2-3: Pyruvate <=> Oxaloacetate. ATP + Pyruvate + HCO3- <=> ADP + Orthophosphate + Oxaloacetate (R00344, EC 6.4.1.1). Catalysed by pyruvate carboxylase: pyc (ABWH92_00885).
Step 4: Oxaloacetate <=> (S)-Malate. Reaction R00342 (mdh), as in step 10 of module M00009.
Step 5: (S)-Malate <=> Fumarate. Reaction R01082 (fumC), as in step 9 of module M00009.
Step 6: Fumarate <=> Succinate. Reaction R02164 (sdhA, ABWH92_07075, sdhC, sdhD), as in step 8 of module M00009.
Step 7: Succinate <=> Succinyl-CoA. Reaction R00405 (sucD, sucC), as in step 7 of module M00009.
Step 8: Succinyl-CoA <=> 2-Oxoglutarate. Reaction R01197. No gene is listed for this step.
Step 9: 2-Oxoglutarate <=> Isocitrate. Reaction R00267 (ABWH92_11605), as in step 3 of module M00009.
Step 10: Isocitrate <=> cis-Aconitate. Reaction R01900 (acnA), as in step 2 of module M00009.
Step 11: cis-Aconitate <=> Citrate. Reaction R01325 (acnA), as in step 2 of module M00009.
Step 12: Citrate <=> (3S)-Citryl-CoA. Reaction R01322. No gene is listed for this step.
Step 13: (3S)-Citryl-CoA <=> Oxaloacetate + Acetyl-CoA. Reaction R00354. No gene is listed for this step.

## KDO2-lipid A biosynthesis, Raetz pathway, LpxL-LpxM type (module M00060, partly present)
Step 1: UDP-N-acetyl-alpha-D-glucosamine <=> UDP-3-O-(3-hydroxytetradecanoyl)-N-acetylglucosamine. (3R)-3-Hydroxytetradecanoyl-[acyl-carrier protein] + UDP-N-acetyl-alpha-D-glucosamine <=> Acyl-carrier protein + UDP-3-O-(3-hydroxytetradecanoyl)-N-acetylglucosamine (R04567, EC 2.3.1.129). Catalysed by UDP-N-acetylglucosamine acyltransferase: lpxA (ABWH92_14195).
Step 2: UDP-3-O-(3-hydroxytetradecanoyl)-N-acetylglucosamine <=> UDP-3-O-(3-hydroxytetradecanoyl)-D-glucosamine. UDP-3-O-(3-hydroxytetradecanoyl)-N-acetylglucosamine + H2O <=> UDP-3-O-(3-hydroxytetradecanoyl)-D-glucosamine + Acetate (R04587, EC 3.5.1.108). Catalysed by UDP-3-O-[3-hydroxymyristoyl] N-acetylglucosamine deacetylase: lpxC (ABWH92_11050).
Step 3: UDP-3-O-(3-hydroxytetradecanoyl)-D-glucosamine <=> UDP-2,3-bis(3-hydroxytetradecanoyl)glucosamine. UDP-3-O-(3-hydroxytetradecanoyl)-D-glucosamine + (3R)-3-Hydroxytetradecanoyl-[acyl-carrier protein] <=> UDP-2,3-bis(3-hydroxytetradecanoyl)glucosamine + Acyl-carrier protein (R04550, EC 2.3.1.191). Catalysed by UDP-3-O-[3-hydroxymyristoyl] glucosamine N-acyltransferase: lpxD (ABWH92_14205).
Step 4: UDP-2,3-bis(3-hydroxytetradecanoyl)glucosamine <=> Lipid X. UDP-2,3-bis(3-hydroxytetradecanoyl)glucosamine + H2O <=> UMP + Lipid X (R04549, EC 3.6.1.54). Catalysed by UDP-2,3-diacylglucosamine hydrolase: lpxI (ABWH92_14190).
Step 5: UDP-2,3-bis(3-hydroxytetradecanoyl)glucosamine + Lipid X <=> Lipid A disaccharide. UDP-2,3-bis(3-hydroxytetradecanoyl)glucosamine + Lipid X <=> UDP + Lipid A disaccharide (R04606, EC 2.4.1.182). Catalysed by lipid-A-disaccharide synthase: lpxB (ABWH92_14185).
Step 6: Lipid A disaccharide <=> 2,3,2'3'-Tetrakis(3-hydroxytetradecanoyl)-D-glucosaminyl-1,6-beta-D-glucosamine 1,4'-bisphosphate. ATP + Lipid A disaccharide <=> ADP + 2,3,2'3'-Tetrakis(3-hydroxytetradecanoyl)-D-glucosaminyl-1,6-beta-D-glucosamine 1,4'-bisphosphate (R04657, EC 2.7.1.130). Catalysed by tetraacyldisaccharide 4'-kinase: lpxK (ABWH92_00555).
Step 7: 2,3,2'3'-Tetrakis(3-hydroxytetradecanoyl)-D-glucosaminyl-1,6-beta-D-glucosamine 1,4'-bisphosphate <=> 3-Deoxy-D-manno-octulosonyl-lipid IV(A). 2,3,2'3'-Tetrakis(3-hydroxytetradecanoyl)-D-glucosaminyl-1,6-beta-D-glucosamine 1,4'-bisphosphate + CMP-3-deoxy-D-manno-octulosonate <=> 3-Deoxy-D-manno-octulosonyl-lipid IV(A) + CMP (R04658, EC 2.4.99.12). Catalysed by 3-deoxy-D-manno-octulosonic-acid transferase: ABWH92_00550.
Step 8: 3-Deoxy-D-manno-octulosonyl-lipid IV(A) <=> KDO2-lipid IVA. 3-Deoxy-D-manno-octulosonyl-lipid IV(A) + CMP-3-deoxy-D-manno-octulosonate <=> KDO2-lipid IVA + CMP (R05074, EC 2.4.99.13). Catalysed by 3-deoxy-D-manno-octulosonic-acid transferase: ABWH92_00550.
Step 9: KDO2-lipid IVA <=> Lauroyl-KDO2-lipid IV(A). Dodecanoyl-[acyl-carrier protein] + KDO2-lipid IVA <=> Lauroyl-KDO2-lipid IV(A) + Acyl-carrier protein (R05146, EC 2.3.1.241). Catalysed by Kdo2-lipid IVA lauroyltransferase/acyltransferase: ABWH92_15235.
Step 10: Lauroyl-KDO2-lipid IV(A) <=> KDO2-lipid A. Reaction R05075. No gene is listed for this step.

## Heme biosynthesis, plants and bacteria, glutamate => heme (module M00121, partly present)
Step 1: L-Glutamate <=> L-Glutamyl-tRNA(Glu). tRNA(Glu) + L-Glutamate + ATP <=> L-Glutamyl-tRNA(Glu) + Diphosphate + AMP (R05578, EC 6.1.1.17). Catalysed by glutamyl-tRNA synthetase: gltX (ABWH92_14175), gltX (ABWH92_16815).
Step 2: L-Glutamyl-tRNA(Glu) <=> (S)-4-Amino-5-oxopentanoate. Reaction R04109. No gene is listed for this step.
Step 3: (S)-4-Amino-5-oxopentanoate <=> 5-Aminolevulinate. Reaction R02272. No gene is listed for this step.
Step 4: 5-Aminolevulinate <=> Porphobilinogen. 2 5-Aminolevulinate <=> Porphobilinogen + 2 H2O (R00036, EC 4.2.1.24). Catalysed by porphobilinogen synthase: hemB (ABWH92_14850).
Step 5: Porphobilinogen <=> Hydroxymethylbilane. 4 Porphobilinogen + H2O <=> Hydroxymethylbilane + 4 Ammonia (R00084, EC 2.5.1.61). Catalysed by hydroxymethylbilane synthase: hemC (ABWH92_04280).
Step 6: Hydroxymethylbilane <=> Uroporphyrinogen III. Hydroxymethylbilane <=> Uroporphyrinogen III + H2O (R03165, EC 4.2.1.75). Catalysed by uroporphyrinogen-III synthase: ABWH92_04285.
Step 7: Uroporphyrinogen III <=> Coproporphyrinogen III. Uroporphyrinogen III <=> Coproporphyrinogen III + 4 CO2 (R03197, EC 4.1.1.37). Catalysed by uroporphyrinogen decarboxylase: hemE (ABWH92_03995).
Step 8: Coproporphyrinogen III <=> Protoporphyrinogen IX. Coproporphyrinogen III + Oxygen <=> Protoporphyrinogen IX + 2 CO2 + 2 H2O (R03220, EC 1.3.3.3). Catalysed by coproporphyrinogen III oxidase: hemF (ABWH92_09740). Alternatively: Coproporphyrinogen III + 2 S-Adenosyl-L-methionine <=> Protoporphyrinogen IX + 2 CO2 + 2 L-Methionine + 2 5'-Deoxyadenosine (R06895, EC 1.3.98.3). Catalysed by oxygen-independent coproporphyrinogen III oxidase: hemN (ABWH92_02160).
Step 9: Protoporphyrinogen IX <=> Protoporphyrin. Protoporphyrinogen IX + 3 Acceptor <=> Protoporphyrin + 3 Reduced acceptor (R12605, EC 1.3.99.-). Catalysed by protoporphyrinogen IX oxidase: hemJ (ABWH92_04000), ABWH92_14870.
Step 10: Protoporphyrin <=> Heme. Protoporphyrin + Fe2+ <=> Heme + 2 H+ (R00310, EC 4.98.1.1). Catalysed by protoporphyrin/coproporphyrin ferrochelatase: hemH (ABWH92_07705).

## Cobalamin biosynthesis, cobyrinate a,c-diamide => cobalamin (module M00122, partly present)
Step 1: Cob(II)yrinate a,c diamide <=> Adenosyl cobyrinate a,c diamide. 2 ATP + 2 Cob(II)yrinate a,c diamide + [Reduced NADPH---hemoprotein reductase] <=> 2 Triphosphate + 2 Adenosyl cobyrinate a,c diamide + [Oxidized NADPH---hemoprotein reductase] (R12184, EC 2.5.1.17). Catalysed by cob(I)alamin adenosyltransferase: ABWH92_05055; cob(I)alamin adenosyltransferase: cobO (ABWH92_18050).
Step 2: Adenosyl cobyrinate a,c diamide <=> Adenosyl cobyrinate hexaamide. Adenosyl cobyrinate a,c diamide + 4 L-Glutamine + 4 ATP + 4 H2O <=> Adenosyl cobyrinate hexaamide + 4 L-Glutamate + 4 Orthophosphate + 4 ADP (R05225, EC 6.3.5.10). Catalysed by adenosylcobyric acid synthase: ABWH92_18055.
Step 3: Adenosyl cobyrinate hexaamide <=> Adenosyl cobinamide. ATP + Adenosyl cobyrinate hexaamide + (R)-1-Aminopropan-2-ol <=> ADP + Orthophosphate + Adenosyl cobinamide (R07302, EC 6.3.1.10). Catalysed by adenosylcobinamide-phosphate synthase: cbiB (ABWH92_18060).
Step 4: Adenosyl cobinamide <=> Adenosyl cobinamide phosphate. Adenosyl cobinamide + ATP <=> Adenosyl cobinamide phosphate + ADP (R05221, EC 2.7.1.156). Catalysed by adenosylcobinamide kinase / adenosylcobinamide-phosphate guanylyltransferase: cobU (ABWH92_18035). Alternatively: Adenosyl cobinamide + GTP <=> Adenosyl cobinamide phosphate + GDP (R06558, EC 2.7.1.156). Catalysed by adenosylcobinamide kinase / adenosylcobinamide-phosphate guanylyltransferase: cobU.
- Alternative to steps 3-4: Adenosyl cobyrinate hexaamide <=> Adenosyl cobinamide phosphate. Adenosyl cobyrinate hexaamide + D-1-Aminopropan-2-ol O-phosphate + ATP <=> Adenosyl cobinamide phosphate + ADP + Orthophosphate (R06529, EC 6.3.1.10). Catalysed by adenosylcobinamide-phosphate synthase: cbiB.
Step 5: Adenosyl cobinamide phosphate <=> Adenosine-GDP-cobinamide. Adenosyl cobinamide phosphate + GTP <=> Adenosine-GDP-cobinamide + Diphosphate (R05222, EC 2.7.7.62). Catalysed by adenosylcobinamide kinase / adenosylcobinamide-phosphate guanylyltransferase: cobU.
Step 6: New starting compound: Dimethylbenzimidazole <=> N1-(5-Phospho-alpha-D-ribosyl)-5,6-dimethylbenzimidazole. Nicotinate D-ribonucleotide + Dimethylbenzimidazole <=> Nicotinate + N1-(5-Phospho-alpha-D-ribosyl)-5,6-dimethylbenzimidazole + H+ (R04148, EC 2.4.2.21). Catalysed by nicotinate-nucleotide--dimethylbenzimidazole phosphoribosyltransferase: cobT (ABWH92_16510).
Step 7: N1-(5-Phospho-alpha-D-ribosyl)-5,6-dimethylbenzimidazole <=> alpha-Ribazole. Reaction R04594. No gene is listed for this step.
Step 8: Adenosine-GDP-cobinamide + alpha-Ribazole <=> Cobamide coenzyme. Cobamide coenzyme + GMP <=> Adenosine-GDP-cobinamide + alpha-Ribazole (R05223, EC 2.7.8.26). Catalysed by adenosylcobinamide-GDP ribazoletransferase: ABWH92_16515.

## Riboflavin biosynthesis, plants and bacteria, GTP => riboflavin/FMN/FAD (module M00125, partly present)
Step 1: GTP <=> 2,5-Diamino-6-(5-phospho-D-ribosylamino)pyrimidin-4(3H)-one. GTP + 4 H2O <=> Formate + 2,5-Diamino-6-(5-phospho-D-ribosylamino)pyrimidin-4(3H)-one + 2 Orthophosphate (R00425, EC 3.5.4.25). Catalysed by 3,4-dihydroxy 2-butanone 4-phosphate synthase / GTP cyclohydrolase II: ribB (ABWH92_00325).
Step 2: 2,5-Diamino-6-(5-phospho-D-ribosylamino)pyrimidin-4(3H)-one <=> 5-Amino-6-(5'-phosphoribosylamino)uracil. 2,5-Diamino-6-(5-phospho-D-ribosylamino)pyrimidin-4(3H)-one + H2O <=> 5-Amino-6-(5'-phosphoribosylamino)uracil + Ammonia (R03459, EC 3.5.4.26). Catalysed by diaminohydroxyphosphoribosylaminopyrimidine deaminase / 5-amino-6-(5-phosphoribosylamino)uracil reductase: ribD (ABWH92_14815).
Step 3: 5-Amino-6-(5'-phosphoribosylamino)uracil <=> 5-Amino-6-(5'-phospho-D-ribitylamino)uracil. 5-Amino-6-(5'-phospho-D-ribitylamino)uracil + NADP+ <=> 5-Amino-6-(5'-phosphoribosylamino)uracil + NADPH + H+ (R03458, EC 1.1.1.193). Catalysed by diaminohydroxyphosphoribosylaminopyrimidine deaminase / 5-amino-6-(5-phosphoribosylamino)uracil reductase: ribD.
Step 4: 5-Amino-6-(5'-phospho-D-ribitylamino)uracil <=> 5-Amino-6-(1-D-ribitylamino)uracil. Reaction R07280. No gene is listed for this step.
Step 5: New starting compound: D-Ribulose 5-phosphate <=> L-3,4-Dihydroxybutan-2-one 4-phosphate. D-Ribulose 5-phosphate <=> L-3,4-Dihydroxybutan-2-one 4-phosphate + Formate (R07281, EC 4.1.99.12). Catalysed by 3,4-dihydroxy 2-butanone 4-phosphate synthase / GTP cyclohydrolase II: ribB.
Step 6: 5-Amino-6-(1-D-ribitylamino)uracil + L-3,4-Dihydroxybutan-2-one 4-phosphate <=> 6,7-Dimethyl-8-(D-ribityl)lumazine. 5-Amino-6-(1-D-ribitylamino)uracil + L-3,4-Dihydroxybutan-2-one 4-phosphate <=> 6,7-Dimethyl-8-(D-ribityl)lumazine + 2 H2O + Orthophosphate (R04457, EC 2.5.1.78). Catalysed by 6,7-dimethyl-8-ribityllumazine synthase: ribH (ABWH92_14805).
Step 7: 6,7-Dimethyl-8-(D-ribityl)lumazine <=> Riboflavin. 2 6,7-Dimethyl-8-(D-ribityl)lumazine <=> Riboflavin + 5-Amino-6-(1-D-ribitylamino)uracil (R00066, EC 2.5.1.9). Catalysed by riboflavin synthase: ABWH92_14810.
Step 8: Riboflavin <=> FMN. ATP + Riboflavin <=> ADP + FMN (R00549, EC 2.7.1.26). Catalysed by riboflavin kinase / FMN adenylyltransferase: ABWH92_00615.
Step 9: FMN <=> FAD. ATP + FMN <=> Diphosphate + FAD (R00161, EC 2.7.7.2). Catalysed by riboflavin kinase / FMN adenylyltransferase: ABWH92_00615.

## Glycolysis (Embden-Meyerhof pathway), glucose => pyruvate (module M00001, partly present)
Step 1: alpha-D-Glucose <=> alpha-D-Glucose 6-phosphate. Reaction R01786 (ABWH92_02420), as in step 1 of module M00549.
Step 2: alpha-D-Glucose 6-phosphate <=> D-Fructose 6-phosphate (R13199, EC 5.3.1.9). Catalysed by glucose-6-phosphate isomerase: pgi (ABWH92_03070); glucose-6-phosphate isomerase, archaeal: ABWH92_06820.
Step 3: D-Fructose 6-phosphate <=> D-Fructose 1,6-bisphosphate. Reaction R00756 or R05805. No gene is listed for this step.
Step 4: D-Fructose 1,6-bisphosphate <=> Glycerone phosphate + D-Glyceraldehyde 3-phosphate. Reaction R01068 (ABWH92_08020, ABWH92_18320), as in step 5 of module M00165.
Step 5: Glycerone phosphate <=> D-Glyceraldehyde 3-phosphate. Reaction R01015 (tpiA), as in step 4 of module M00165.
Step 6: D-Glyceraldehyde 3-phosphate <=> 3-Phospho-D-glyceroyl phosphate. Reaction R01061 (ABWH92_01450, gap), as in step 3 of module M00165.
Step 7: 3-Phospho-D-glyceroyl phosphate <=> 3-Phospho-D-glycerate. Reaction R01512. No gene is listed for this step.
Step 8: 3-Phospho-D-glycerate <=> 2-Phospho-D-glycerate. 2-Phospho-D-glycerate <=> 3-Phospho-D-glycerate (R01518, EC 5.4.2.11). Catalysed by 2,3-bisphosphoglycerate-dependent phosphoglycerate mutase: ABWH92_03570.
Step 9: 2-Phospho-D-glycerate <=> Phosphoenolpyruvate. 2-Phospho-D-glycerate <=> Phosphoenolpyruvate + H2O (R00658, EC 4.2.1.11). Catalysed by enolase 1/2/3: eno (ABWH92_13575).
Step 10: Phosphoenolpyruvate <=> Pyruvate. ATP + Pyruvate <=> ADP + Phosphoenolpyruvate (R00200, EC 2.7.1.40). Catalysed by pyruvate kinase: pyk (ABWH92_07815).

## Pimeloyl-ACP biosynthesis, BioC-BioH pathway, malonyl-ACP => pimeloyl-ACP (module M00572, partly present)
Step 1: Malonyl-[acyl-carrier protein] <=> Malonyl-[acp] methyl ester. Reaction R09543. No gene is listed for this step.
Step 2: Malonyl-[acp] methyl ester <=> 3-Ketoglutaryl-[acp] methyl ester. Malonyl-[acp] methyl ester + Malonyl-[acyl-carrier protein] <=> 3-Ketoglutaryl-[acp] methyl ester + CO2 + Acyl-carrier protein (R10115, EC 2.3.1.179, 2.3.1.41). Catalysed by 3-oxoacyl-[acyl-carrier-protein] synthase I: fabB; 3-oxoacyl-[acyl-carrier-protein] synthase II: fabF.
Step 3: 3-Ketoglutaryl-[acp] methyl ester <=> 3-Hydroxyglutaryl-[acp] methyl ester. 3-Ketoglutaryl-[acp] methyl ester + NADPH + H+ <=> 3-Hydroxyglutaryl-[acp] methyl ester + NADP+ (R10116, EC 1.1.1.100). Catalysed by 3-oxoacyl-[acyl-carrier protein] reductase: ABWH92_11340, ABWH92_12880, fabG, ABWH92_17025, ABWH92_17830, ABWH92_17895, ABWH92_18525.
Step 4: 3-Hydroxyglutaryl-[acp] methyl ester <=> Enoylglutaryl-[acp] methyl ester. 3-Hydroxyglutaryl-[acp] methyl ester <=> Enoylglutaryl-[acp] methyl ester + H2O (R10117, EC 4.2.1.59). Catalysed by 3-hydroxyacyl-[acyl-carrier-protein] dehydratase: fabZ.
Step 5: Enoylglutaryl-[acp] methyl ester <=> Glutaryl-[acp] methyl ester. Enoylglutaryl-[acp] methyl ester + NADPH + H+ <=> Glutaryl-[acp] methyl ester + NADP+ (R10118, EC 1.3.1.10). Catalysed by enoyl-[acyl-carrier protein] reductase I: fabI.
Step 6: Glutaryl-[acp] methyl ester <=> 3-Ketopimeloyl-[acp] methyl ester. Glutaryl-[acp] methyl ester + Malonyl-[acyl-carrier protein] <=> 3-Ketopimeloyl-[acp] methyl ester + CO2 + Acyl-carrier protein (R10119, EC 2.3.1.179, 2.3.1.41). Catalysed by 3-oxoacyl-[acyl-carrier-protein] synthase I: fabB; 3-oxoacyl-[acyl-carrier-protein] synthase II: fabF.
Step 7: 3-Ketopimeloyl-[acp] methyl ester <=> 3-Hydroxypimeloyl-[acp] methyl ester. 3-Ketopimeloyl-[acp] methyl ester + NADPH + H+ <=> 3-Hydroxypimeloyl-[acp] methyl ester + NADP+ (R10120, EC 1.1.1.100). Catalysed by 3-oxoacyl-[acyl-carrier protein] reductase: ABWH92_11340, ABWH92_12880, fabG, ABWH92_17025, ABWH92_17830, ABWH92_17895, ABWH92_18525.
Step 8: 3-Hydroxypimeloyl-[acp] methyl ester <=> Enoylpimeloyl-[acp] methyl ester. 3-Hydroxypimeloyl-[acp] methyl ester <=> Enoylpimeloyl-[acp] methyl ester + H2O (R10121, EC 4.2.1.59). Catalysed by 3-hydroxyacyl-[acyl-carrier-protein] dehydratase: fabZ.
Step 9: Enoylpimeloyl-[acp] methyl ester <=> Pimeloyl-[acyl-carrier protein] methyl ester. Enoylpimeloyl-[acp] methyl ester + NADPH + H+ <=> Pimeloyl-[acyl-carrier protein] methyl ester + NADP+ (R10122, EC 1.3.1.10). Catalysed by enoyl-[acyl-carrier protein] reductase I: fabI.
Step 10: Pimeloyl-[acyl-carrier protein] methyl ester <=> Pimeloyl-[acyl-carrier protein]. Reaction R09725. No gene is listed for this step.

## Tetrahydrofolate biosynthesis, GTP => THF (module M00126, partly present)
Step 1: GTP <=> Formamidopyrimidine nucleoside triphosphate. GTP + H2O <=> Formamidopyrimidine nucleoside triphosphate (R00428, EC 3.5.4.16). Catalysed by GTP cyclohydrolase IA: folE (ABWH92_12025).
Step 2: Formamidopyrimidine nucleoside triphosphate <=> 2,5-Diaminopyrimidine nucleoside triphosphate. Formamidopyrimidine nucleoside triphosphate + H2O <=> 2,5-Diaminopyrimidine nucleoside triphosphate + Formate (R05046, EC 3.5.4.16). Catalysed by GTP cyclohydrolase IA: folE.
Step 3: 2,5-Diaminopyrimidine nucleoside triphosphate <=> 2,5-Diamino-6-(5'-triphosphoryl-3',4'-trihydroxy-2'-oxopentyl)-amino-4-oxopyrimidine (R05048, EC 3.5.4.16). Catalysed by GTP cyclohydrolase IA: folE.
Step 4: 2,5-Diamino-6-(5'-triphosphoryl-3',4'-trihydroxy-2'-oxopentyl)-amino-4-oxopyrimidine <=> 7,8-Dihydroneopterin 3'-triphosphate. 7,8-Dihydroneopterin 3'-triphosphate + H2O <=> 2,5-Diamino-6-(5'-triphosphoryl-3',4'-trihydroxy-2'-oxopentyl)-amino-4-oxopyrimidine (R04639, EC 3.5.4.16). Catalysed by GTP cyclohydrolase IA: folE.
Step 5: 7,8-Dihydroneopterin 3'-triphosphate <=> Dihydroneopterin phosphate. Reaction R04638. No gene is listed for this step.
Step 6: Dihydroneopterin phosphate <=> 7,8-Dihydroneopterin. Reaction R04621. No gene is listed for this step.
Step 7: 7,8-Dihydroneopterin <=> 6-(Hydroxymethyl)-7,8-dihydropterin. Reaction R03504. No gene is listed for this step.
Step 8: 6-(Hydroxymethyl)-7,8-dihydropterin <=> 6-Hydroxymethyl-7,8-dihydropterin diphosphate. Reaction R03503. No gene is listed for this step.
Step 9: From the product of step 7: 6-(Hydroxymethyl)-7,8-dihydropterin <=> Dihydropteroate. Reaction R03066. No gene is listed for this step.
Step 10: From the product of step 8: 6-Hydroxymethyl-7,8-dihydropterin diphosphate <=> Dihydropteroate. Reaction R03067. No gene is listed for this step.
Step 11: Dihydropteroate <=> Dihydrofolate. ATP + Dihydropteroate + L-Glutamate <=> ADP + Orthophosphate + Dihydrofolate (R02237, EC 6.3.2.12, 6.3.2.17). Catalysed by dihydrofolate synthase / folylpolyglutamate synthase: ABWH92_01640.
Step 12: Dihydrofolate <=> Tetrahydrofolate. Tetrahydrofolate + NAD+ <=> Dihydrofolate + NADH + H+ (R00936, EC 1.5.1.3). Catalysed by dihydrofolate reductase: ABWH92_11155. Alternatively: Tetrahydrofolate + NADP+ <=> Dihydrofolate + NADPH + H+ (R00939, EC 1.5.1.3). Catalysed by dihydrofolate reductase: ABWH92_11155.

## Formaldehyde assimilation, serine pathway (module M00346, partly present)
Step 1: Glycine <=> L-Serine. 5,10-Methylenetetrahydrofolate + Glycine + H2O <=> Tetrahydrofolate + L-Serine (R00945, EC 2.1.2.1). Catalysed by glycine hydroxymethyltransferase: glyA (ABWH92_14825).
Step 2: L-Serine <=> Hydroxypyruvate. Reaction R00588. No gene is listed for this step.
Step 3: Hydroxypyruvate <=> D-Glycerate. D-Glycerate + NAD+ <=> Hydroxypyruvate + NADH + H+ (R01388, EC 1.1.1.26, 1.1.1.81). Catalysed by glyoxylate reductase: ABWH92_01605; glyoxylate/hydroxypyruvate reductase: ABWH92_02620.
Step 4: D-Glycerate <=> 2-Phospho-D-glycerate. D-Glycerate + ATP <=> 2-Phospho-D-glycerate + ADP (R08572, EC 2.7.1.165). Catalysed by glycerate 2-kinase: ABWH92_07380.
Step 5: 2-Phospho-D-glycerate <=> Phosphoenolpyruvate. Reaction R00658 (eno), as in step 9 of module M00001.
Step 6: Phosphoenolpyruvate <=> Oxaloacetate. Reaction R00345. No gene is listed for this step.
Step 7: Oxaloacetate <=> (S)-Malate. Reaction R00342 (mdh), as in step 10 of module M00009.
Step 8: (S)-Malate <=> L-Malyl-CoA. Reaction R01256. No gene is listed for this step.
Step 9: L-Malyl-CoA <=> Glyoxylate. Reaction R00473 (ABWH92_15240), as in step 10 of module M00373.
Step 10: Glyoxylate <=> Glycine. Reaction R00588. No gene is listed for this step.

## De novo pyrimidine biosynthesis, glutamine (+ PRPP) => UMP (module M00051, partly present)
Step 1: L-Glutamine <=> Carbamoyl phosphate. 2 ATP + L-Glutamine + HCO3- + H2O <=> 2 ADP + Orthophosphate + L-Glutamate + Carbamoyl phosphate (R00575, EC 6.3.5.5). Catalysed by carbamoyl-phosphate synthase large subunit: carB (ABWH92_10140); carbamoyl-phosphate synthase small subunit: carA (ABWH92_10170).
Step 2: Carbamoyl phosphate <=> N-Carbamoyl-L-aspartate. Carbamoyl phosphate + L-Aspartate <=> Orthophosphate + N-Carbamoyl-L-aspartate (R01397, EC 2.1.3.2). Catalysed by aspartate carbamoyltransferase catalytic subunit: ABWH92_13830.
Step 3: N-Carbamoyl-L-aspartate <=> (S)-Dihydroorotate. (S)-Dihydroorotate + H2O <=> N-Carbamoyl-L-aspartate (R01993, EC 3.5.2.3). Catalysed by dihydroorotase: ABWH92_00095, ABWH92_13835.
Step 4: (S)-Dihydroorotate <=> Orotate. (S)-Dihydroorotate + Quinone <=> Orotate + Hydroquinone (R01868, EC 1.3.5.2). Catalysed by dihydroorotate dehydrogenase: ABWH92_02800.
Step 5: Orotate + 5-Phospho-alpha-D-ribose 1-diphosphate <=> Orotidine 5'-phosphate. Orotidine 5'-phosphate + Diphosphate <=> Orotate + 5-Phospho-alpha-D-ribose 1-diphosphate (R01870, EC 2.4.2.10). Catalysed by orotate phosphoribosyltransferase: pyrE (ABWH92_14920).
Step 6: Orotidine 5'-phosphate <=> UMP. Orotidine 5'-phosphate <=> UMP + CO2 (R00965, EC 4.1.1.23). Catalysed by orotidine-5'-phosphate decarboxylase: pyrF (ABWH92_03585).

## F420 biosynthesis, archaea (module M00378, partly present)
Step 1: 5-Amino-6-(1-D-ribitylamino)uracil <=> 5-Amino-5-(4-hydroxybenzyl)-6-(D-ribitylimino)-5,6-dihydrouracil. 5-Amino-6-(1-D-ribitylamino)uracil + L-Tyrosine + S-Adenosyl-L-methionine <=> 5-Amino-5-(4-hydroxybenzyl)-6-(D-ribitylimino)-5,6-dihydrouracil + Iminoglycine + L-Methionine + 5'-Deoxyadenosine (R12161, EC 2.5.1.147). Catalysed by FO synthase: cofH (ABWH92_09345).
Step 2: 5-Amino-5-(4-hydroxybenzyl)-6-(D-ribitylimino)-5,6-dihydrouracil <=> 7,8-Didemethyl-8-hydroxy-5-deazariboflavin. 5-Amino-5-(4-hydroxybenzyl)-6-(D-ribitylimino)-5,6-dihydrouracil + S-Adenosyl-L-methionine <=> 7,8-Didemethyl-8-hydroxy-5-deazariboflavin + Ammonia + L-Methionine + 5'-Deoxyadenosine (R12162, EC 4.3.1.32). Catalysed by FO synthase: cofH.
Step 3: New starting compound: (2S)-2-Phospholactate <=> (2S)-Lactyl-2-diphospho-5'-guanosine. (2S)-2-Phospholactate + GTP <=> (2S)-Lactyl-2-diphospho-5'-guanosine + Diphosphate (R09397, EC 2.7.7.68). Catalysed by 2-phospho-L-lactate/phosphoenolpyruvate guanylyltransferase: cofC (ABWH92_09355).
Step 4: (2S)-Lactyl-2-diphospho-5'-guanosine + 7,8-Didemethyl-8-hydroxy-5-deazariboflavin <=> Coenzyme F420-0. 7,8-Didemethyl-8-hydroxy-5-deazariboflavin + (2S)-Lactyl-2-diphospho-5'-guanosine <=> Coenzyme F420-0 + GMP (R09398, EC 2.7.8.28). Catalysed by LPPG:FO 2-phospho-L-lactate transferase: cofD (ABWH92_09350).
Step 5: Coenzyme F420-0 <=> Coenzyme F420-1. Coenzyme F420-0 + GTP + L-Glutamate <=> Coenzyme F420-1 + GDP + Orthophosphate (R09399, EC 6.3.2.31). Catalysed by coenzyme F420-0:L-glutamate ligase / coenzyme F420-1:gamma-L-glutamate ligase: cofE (ABWH92_09360).
Step 6: Coenzyme F420-1 <=> Coenzyme F420. Coenzyme F420-1 + GTP + L-Glutamate <=> Coenzyme F420 + GDP + Orthophosphate (R09400, EC 6.3.2.34). Catalysed by coenzyme F420-0:L-glutamate ligase / coenzyme F420-1:gamma-L-glutamate ligase: cofE.

## Siroheme biosynthesis, glutamyl-tRNA => siroheme (module M00846, partly present)
Step 1: L-Glutamyl-tRNA(Glu) <=> (S)-4-Amino-5-oxopentanoate. Reaction R04109. No gene is listed for this step.
Step 2: (S)-4-Amino-5-oxopentanoate <=> 5-Aminolevulinate. Reaction R02272. No gene is listed for this step.
Step 3: 5-Aminolevulinate <=> Porphobilinogen. Reaction R00036 (hemB), as in step 4 of module M00121.
Step 4: Porphobilinogen <=> Hydroxymethylbilane. Reaction R00084 (hemC), as in step 5 of module M00121.
Step 5: Hydroxymethylbilane <=> Uroporphyrinogen III. Reaction R03165 (ABWH92_04285), as in step 6 of module M00121.
Step 6: Uroporphyrinogen III <=> Precorrin 2. 2 S-Adenosyl-L-methionine + Uroporphyrinogen III <=> 2 S-Adenosyl-L-homocysteine + Precorrin 2 (R03194, EC 2.1.1.107). Catalysed by uroporphyrin-III C-methyltransferase / precorrin-2 dehydrogenase / sirohydrochlorin ferrochelatase: cysG (ABWH92_00020), cysG (ABWH92_16290).
Step 7: Precorrin 2 <=> Sirohydrochlorin. Precorrin 2 + NAD+ <=> Sirohydrochlorin + NADH + H+ (R03947, EC 1.3.1.76). Catalysed by uroporphyrin-III C-methyltransferase / precorrin-2 dehydrogenase / sirohydrochlorin ferrochelatase: cysG.
Step 8: Sirohydrochlorin <=> Siroheme. Siroheme + 2 H+ <=> Fe2+ + Sirohydrochlorin (R02864, EC 4.99.1.4). Catalysed by uroporphyrin-III C-methyltransferase / precorrin-2 dehydrogenase / sirohydrochlorin ferrochelatase: cysG.

## Tyrosine degradation, tyrosine => homogentisate (module M00044, partly present)
Step 1: L-Tyrosine <=> 3-(4-Hydroxyphenyl)pyruvate. L-Tyrosine + 2-Oxoglutarate <=> 3-(4-Hydroxyphenyl)pyruvate + L-Glutamate (R00734, EC 2.6.1.1, 2.6.1.9). Catalysed by aspartate aminotransferase: ABWH92_10070; histidinol-phosphate aminotransferase: hisC.
Step 2: 3-(4-Hydroxyphenyl)pyruvate <=> Homogentisate. 3-(4-Hydroxyphenyl)pyruvate + Oxygen <=> Homogentisate + CO2 (R02521, EC 1.13.11.27). Catalysed by 4-hydroxyphenylpyruvate dioxygenase: hppD (ABWH92_03760).
Step 3: Homogentisate <=> 4-Maleylacetoacetate. Homogentisate + Oxygen <=> 4-Maleylacetoacetate (R02519, EC 1.13.11.5). Catalysed by homogentisate 1,2-dioxygenase: hmgA (ABWH92_17520).
Step 4: 4-Maleylacetoacetate <=> 4-Fumarylacetoacetate (R03181, EC 5.2.1.2). Catalysed by maleylacetoacetate isomerase: maiA (ABWH92_12590), maiA (ABWH92_17515).
Step 5: 4-Fumarylacetoacetate <=> Acetoacetate + Fumarate. Acetoacetate + Fumarate <=> 4-Fumarylacetoacetate + H2O (R01364, EC 3.7.1.2). Catalysed by fumarylacetoacetase: fahA (ABWH92_17510).

## Ubiquinone biosynthesis, prokaryotes, chorismate (+ polyprenyl-PP) => ubiquinol (module M00117, partly present)
Step 1: Chorismate <=> 4-Hydroxybenzoate. Reaction R01302. No gene is listed for this step.
Step 2: 4-Hydroxybenzoate + all-trans-Polyprenyl diphosphate <=> 4-Hydroxy-3-polyprenylbenzoate. all-trans-Polyprenyl diphosphate + 4-Hydroxybenzoate <=> 4-Hydroxy-3-polyprenylbenzoate + Diphosphate (R05000, EC 2.5.1.39). Catalysed by 4-hydroxybenzoate polyprenyltransferase: ubiA (ABWH92_00525).
Step 3: 4-Hydroxy-3-polyprenylbenzoate <=> 2-Polyprenylphenol. Reaction R04985. No gene is listed for this step.
Step 4: 2-Polyprenylphenol <=> 2-Polyprenyl-6-hydroxyphenol. Reaction R08768. No gene is listed for this step.
Step 5: 2-Polyprenyl-6-hydroxyphenol <=> 2-Polyprenyl-6-methoxyphenol. 2-Polyprenyl-6-hydroxyphenol + S-Adenosyl-L-methionine <=> 2-Polyprenyl-6-methoxyphenol + S-Adenosyl-L-homocysteine (R08769, EC 2.1.1.222). Catalysed by 2-polyprenyl-6-hydroxyphenyl methylase / 3-demethylubiquinone-9 3-methyltransferase: ubiG (ABWH92_05880).
Step 6: 2-Polyprenyl-6-methoxyphenol <=> 2-Methoxy-6-all-trans-polyprenyl-1,4-benzoquinol. 2-Polyprenyl-6-methoxyphenol + Oxygen <=> 2-Methoxy-6-all-trans-polyprenyl-1,4-benzoquinol + H2O (R12658, EC 1.14.13.-). Catalysed by 2-octaprenyl-6-methoxyphenol hydroxylase: ABWH92_04105, ABWH92_15225.
